Reactions with no subsystem in an organism or community that the file does not name
Subsystem of E. coli iJR904 (bioasp/meneco-pp), a genome-scale metabolic model of an organism or community that the file does not name. It holds 3 reactions.

1. DsbC:glutathione thiotransferase (DSBCGT)
   Protein disulfide isomerase II (oxidized) + 2 Reduced glutathione => Oxidized glutathione + Protein disulfide isomerase II (reduced)  (periplasm)

2. L-LACD2
   lac-L + Ubiquinone-8 => Pyruvate + Ubiquinol-8  (cytosol)

3. Superoxide dismutase (SPODMpp), EC 1.15.1.1
   2 H+ + 2 Superoxide anion => Hydrogen peroxide + O2  (periplasm)